One subsystem of blankName (saracardoso/Metabolic_Models), a genome-scale metabolic model of Homo sapiens: 87 reactions and 108 genes.

- 5-pp-inspP5 + H2O -> H+ + myo-inositol-hexakisphosphate + Pi in the nucleus. MAR07654 (EC 2.7.4.21), encoded by IP6K2 or PPIP5K2 or IP6K3 or PPIP5K1 or IP6K1. KEGG R05779; MetaNetX MNXR103044. Closed in the default model.
- 1D-myo-inositol-1,3,4,6-tetrakisphosphate + ATP -> 1D-myo-inositol-1,3,4,5,6-pentakisphosphate + ADP + H+ in the nucleus. MAR08800 (EC 2.7.1.151), encoded by IPMK. KEGG R03478; MetaNetX MNXR100888.
- 1D-myo-inositol-bisdiphosphate-tetrakisphosphate + 2 H2O -> 1D-myo-inositol-1,3,4,5,6-pentakisphosphate + H+ + Pi + PPi in the nucleus. MAR08836 (EC 2.7.4.21), encoded by IP6K2 or PPIP5K2 or IP6K3 or PPIP5K1 or IP6K1. MetaNetX MNXR101556. Closed in the default model.
- H2O + PI pool -> 1,2-diacylglycerol-LD-PI pool + H+ + inositol-1-phosphate in the cytosol. MAR00663 (EC 3.1.4.11), encoded by PLCB4 or PLCH1 or PLCD4 or PLCL1 or PLCG1 or PLCB2 or PLCE1 or PLCZ1 or PLCH2 or PLCB3 or PLCL2 or PLCD3 or PLCB1 or PLCD1 or PLCG2 or PLCXD2. PMID 11509606, 7356635. MetaNetX MNXR102851. Closed in the default model.
- inositol-1-phosphate -> glucose-6-phosphate in the cytosol. MAR04308 (EC 5.5.1.4), encoded by ISYNA1. PMID 12941308. KEGG R00840; MetaNetX MNXR101571. Closed in the default model.
- glucose-6-phosphate -> 1D-myo-inositol-3-phosphate in the cytosol. MAR06572 (EC 5.5.1.4), encoded by ISYNA1. KEGG R07324; MetaNetX MNXR101575. Closed in the default model.
- 1D-myo-inositol-3-phosphate + H2O -> inositol + Pi in the cytosol. MAR06571 (EC 3.1.3.25), encoded by BPNT2 or IMPA1 or IMPA2. KEGG R01187; MetaNetX MNXR101574.
- inositol + O2 -> glucuronate + H+ + H2O in the cytosol. MAR06539 (EC 1.13.99.1), encoded by MIOX. PMID 15504367, 2226462, 6822903. Rhea 23697, 23696; KEGG R01184; MetaNetX MNXR100839. Closed in the default model.
- H2O + inositol-1-phosphate -> inositol + Pi in the cytosol. MAR06540 (EC 3.1.3.25), encoded by BPNT2 or IMPA1 or IMPA2. PMID 1319157, 2829849, 2906139, 2999094. KEGG R01185; MetaNetX MNXR101570.
- ATP + PI pool -> 1-phosphatidyl-1D-myo-inositol-3-phosphate + ADP + H+ in the cytosol. MAR06542 (EC 2.7.1.137), encoded by PIK3C3. KEGG R03362.
- 1-phosphatidyl-1D-myo-inositol-3-phosphate + H2O -> PI pool + Pi in the cytosol. MAR06543 (EC 3.1.3.64), encoded by MTMR12 or MTM1. PMID 7556092. KEGG R03363; MetaNetX MNXR102704.
- ATP + PI pool -> 1-phosphatidyl-1D-myo-inositol-4-phosphate + ADP + H+ in the cytosol. MAR06546 (EC 2.7.1.67), encoded by PI4K2B or PI4KB or PI4K2A or PI4KA. PMID 7556092. KEGG R03361; MetaNetX MNXR102763, MNXR102843.
- 1-phosphatidyl-1D-myo-inositol-4-phosphate + H2O -> PI pool + Pi in the cytosol. MAR06547 (EC 3.1.3.-), encoded by MTMR7 or PHPT1 or MTMR1 or MTMR2 or MTMR8 or TNS2 or NT5DC3 or FIG4 or PLPPR5 or NT5C or SGPP1 or CTDSPL2 or PTPRQ or MTMR6 or DUSP11 or PTPDC1 or PLPP7 or SGPP2 or MTMR14 or INPPL1 or PMPCA or INPP5F or NT5M or PLPP6 or SACM1L or MDP1. PMID 7556092. KEGG R03361; MetaNetX MNXR102763, MNXR102843. Closed in the default model.
- ATP + PI pool -> 1-phosphatidyl-1D-myo-inositol-5-phosphate + ADP + H+ in the cytosol. MAR06579 (EC 2.7.1.68), encoded by PIP5K1B or PIP5K1A or PIP5KL1 or PIP5K1C. PMID 9211928, 10231032, 11493657, 10358929.
- 1-phosphatidyl-1D-myo-inositol-5-phosphate + ATP -> ADP + H+ + phosphatidylinositol-4,5-bisphosphate in the cytosol. MAR06554 (EC 2.7.1.149), encoded by PIP4K2A or PIP4K2C or PIP4K2B. PMID 9356448, 7567999, 11756679, 9295334, 7567999, 11756679, 9356448, 7556092. KEGG R05803; MetaNetX MNXR102819.
- H2O + phosphatidylinositol-4,5-bisphosphate -> 1-phosphatidyl-1D-myo-inositol-4-phosphate + Pi in the cytosol. MAR06552 (EC 3.1.3.36), encoded by SYNJ2 or OCRL or INPP5E or SYNJ1 or INPP5B. KEGG R04404; MetaNetX MNXR102726. Closed in the default model.
- 1-phosphatidyl-1D-myo-inositol-4-phosphate + ATP -> 1-phosphatidyl-1D-myo-inositol-3,4-bisphosphate + ADP + H+ in the cytosol. MAR06548 (EC 2.7.1.154), encoded by (PIK3C2A and PIK3C2B) or PIK3C2G or PIK3R5. KEGG R05795; MetaNetX MNXR102762. Closed in the default model.
- 1-phosphatidyl-1D-myo-inositol-3,4-bisphosphate + H2O -> 1-phosphatidyl-1D-myo-inositol-3-phosphate + Pi in the cytosol. MAR06549 (EC 3.1.3.66), encoded by INPP4A or INPP4B. KEGG R07299; MetaNetX MNXR102682.
- 1-phosphatidyl-1D-myo-inositol-3-phosphate + ATP -> 1-phosphatidyl-myo-inositol-3,5-bisphosphate + ADP + H+ in the cytosol. MAR06544 (EC 2.7.1.150), encoded by PIKFYVE. PMID 9211928, 10231032, 11493657, 10358929. KEGG R05802; MetaNetX MNXR102711.
- 1-phosphatidyl-myo-inositol-3,5-bisphosphate + H2O -> 1-phosphatidyl-1D-myo-inositol-3-phosphate + Pi in the cytosol. MAR06545 (EC 3.1.3.-), encoded by MTMR7 or PHPT1 or MTMR1 or MTMR2 or MTMR8 or TNS2 or NT5DC3 or FIG4 or PLPPR5 or NT5C or SGPP1 or CTDSPL2 or PTPRQ or MTMR6 or DUSP11 or PTPDC1 or PLPP7 or SGPP2 or MTMR14 or INPPL1 or PMPCA or INPP5F or ASB12 or NT5M or PLPP6 or SACM1L or MDP1.
- 1-phosphatidyl-1D-myo-inositol-3-phosphate + ATP -> 1-phosphatidyl-1D-myo-inositol-3,4-bisphosphate + ADP + H+ in the cytosol. MAR08813 (EC 2.7.1.68), encoded by PIP5K1B or PIP5K1A or PIP5KL1 or PIP5K1C. MetaNetX MNXR102706.
- 1-phosphatidyl-1D-myo-inositol-3,4-bisphosphate + H2O -> 1-phosphatidyl-1D-myo-inositol-4-phosphate + Pi in the cytosol. MAR06550 (EC 3.1.3.67), encoded by TPTE2 or PTEN. KEGG R06875.
- 1-phosphatidyl-1D-myo-inositol-4-phosphate + ATP -> ADP + H+ + phosphatidylinositol-4,5-bisphosphate in the cytosol. MAR06551 (EC 2.7.1.68), encoded by PIP5K1B or PIP5K1A or PIP5KL1 or PIP5K1C. KEGG R03469; MetaNetX MNXR102789.
- H2O + phosphatidylinositol-4,5-bisphosphate -> 1-phosphatidyl-1D-myo-inositol-5-phosphate + Pi in the cytosol. MAR06553 (EC 3.1.3.78), encoded by PIP4P2 or PIP4P1. KEGG R08981.
- 1-phosphatidyl-1D-myo-inositol-5-phosphate + H2O -> PI pool + Pi in the cytosol. MAR06583 (EC 3.1.3.67), encoded by TPTE2 or PTEN. PMID 7556092, 9367831.
- 1-phosphatidyl-1D-myo-inositol-5-phosphate + ATP -> 1-phosphatidyl-myo-inositol-3,5-bisphosphate + ADP + H+ in the cytosol. MAR06587 (EC 2.7.1.137), encoded by PIK3C3. PMID 9211928, 9043658, 11493657, 10358929.
- 1-phosphatidyl-1D-myo-inositol-5-phosphate + ATP -> ADP + H+ + phosphatidylinositol-3,5-bisphosphate in the cytosol. MAR08824 (EC 2.7.1.137), encoded by PIK3C3. MetaNetX MNXR102816.
- H2O + phosphatidylinositol-3,5-bisphosphate -> 1-phosphatidyl-1D-myo-inositol-5-phosphate + Pi in the cytosol. MAR06591 (EC 3.1.3.-), encoded by MTMR7 or PHPT1 or MTMR1 or MTMR2 or MTMR8 or TNS2 or NT5DC3 or FIG4 or PLPPR5 or NT5C or SGPP1 or CTDSPL2 or PTPRQ or MTMR6 or DUSP11 or PTPDC1 or PLPP7 or SGPP2 or MTMR14 or INPPL1 or PMPCA or INPP5F or NT5M or PLPP6 or SACM1L or MDP1. PMID 7556092. MetaNetX MNXR102702. Closed in the default model.
- ATP + phosphatidylinositol-3,5-bisphosphate -> ADP + H+ + phosphatidylinositol-3,4,5-trisphosphate in the cytosol. MAR06595 (EC 2.7.1.68), encoded by PIP5K1B or PIP5K1A or PIP5KL1 or PIP5K1C. PMID 9211928, 10231032, 11493657, 10358929.
- H2O + phosphatidylinositol-3,4,5-trisphosphate -> phosphatidylinositol-4,5-bisphosphate + Pi in the cytosol. MAR06556 (EC 3.1.3.67), encoded by TPTE2 or PTEN. KEGG R04513; MetaNetX MNXR102677.
- ATP + phosphatidylinositol-4,5-bisphosphate -> ADP + H+ + phosphatidylinositol-3,4,5-trisphosphate in the cytosol. MAR06555 (EC 2.7.1.153), encoded by (PIK3CA and PIK3R1) or PIK3CB or PIK3R2 or PIK3CG or PIK3R3 or HCST or PIK3R5 or PIK3CD or PIK3R6. KEGG R04545; MetaNetX MNXR102715. Closed in the default model.
- H2O + phosphatidylinositol-3,4,5-trisphosphate -> 1-phosphatidyl-1D-myo-inositol-3,4-bisphosphate + Pi in the cytosol. MAR06557 (EC 3.1.3.-), encoded by MTMR7 or PHPT1 or MTMR1 or MTMR2 or MTMR8 or TNS2 or NT5DC3 or FIG4 or PLPPR5 or NT5C or SGPP1 or CTDSPL2 or PTPRQ or MTMR6 or DUSP11 or PTPDC1 or PLPP7 or SGPP2 or MTMR14 or INPPL1 or PMPCA or INPP5F or ASB12 or NT5M or PLPP6 or SACM1L or MDP1. PMID 7556092. KEGG R09827.
- 1-phosphatidyl-1D-myo-inositol-3,4-bisphosphate + ATP -> ADP + H+ + phosphatidylinositol-3,4,5-trisphosphate in the cytosol. MAR06592 (EC 2.7.1.68), encoded by PIP5K1B or PIP5K1A or PIP5KL1 or PIP5K1C. PMID 9211928, 10231032, 11493657, 10358929.
- H2O + phosphatidylinositol-3,4,5-trisphosphate -> phosphatidylinositol-3,5-bisphosphate + Pi in the cytosol. MAR06558 (EC 3.1.3.67), encoded by TPTE2 or PTEN. PMID 7556092.
- H2O + phosphatidylinositol-4,5-bisphosphate -> 1,2-diacylglycerol-LD-PI pool + D-myo-inositol-1,4,5-trisphosphate + H+ in the cytosol. MAR06559 (EC 3.1.4.11), encoded by PLCB4 or PLCH1 or PLCD4 or PLCL1 or PLCG1 or PLCB2 or PLCE1 or PLCZ1 or PLCH2 or PLCB3 or PLCL2 or PLCD3 or PLCB1 or PLCD1 or PLCG2 or PLCXD2. KEGG R03435; MetaNetX MNXR108168. Closed in the default model.
- D-myo-inositol-1,4,5-trisphosphate + H2O -> 1D-myo-inositol-1,4-bisphosphate + Pi in the cytosol. MAR06560 (EC 3.1.3.56), encoded by INPP5A or INPP5K or INPP5J. KEGG R03394; MetaNetX MNXR108142. Closed in the default model.
- 1D-myo-inositol-1,4-bisphosphate + H2O -> 1D-myo-inositol-4-phosphate + Pi in the cytosol. MAR06561 (EC 3.1.3.57), encoded by INPP1. KEGG R03393; MetaNetX MNXR108141.
- 1D-myo-inositol-4-phosphate + H2O -> inositol + Pi in the cytosol. MAR06562 (EC 3.1.3.25), encoded by BPNT2 or IMPA1 or IMPA2. KEGG R01186; MetaNetX MNXR101579.
- 1D-myo-inositol-1,4-bisphosphate + H2O -> inositol-1-phosphate + Pi in the cytosol. MAR08806, no gene assigned. MetaNetX MNXR101567. Closed in the default model.
- ATP + D-myo-inositol-1,4,5-trisphosphate -> 1D-myo-inositol-1,3,4,5-tetrakisphosphate + ADP + H+ in the cytosol. MAR06563 (EC 2.7.1.127), encoded by ITPKC or ITPKA or ITPKB. KEGG R03433; MetaNetX MNXR108166.
- 1D-myo-inositol-1,3,4,5-tetrakisphosphate + H2O -> D-myo-inositol-1,4,5-trisphosphate + Pi in the cytosol. MAR06564 (EC 3.1.3.62), encoded by MINPP1. KEGG R03434; MetaNetX MNXR108167.
- ATP + D-myo-inositol-1,4,5-trisphosphate -> 1D-myo-inositol-1,4,5,6-tetrakisphosphate + ADP + H+ in the cytosol. MAR06573 (EC 2.7.1.151), encoded by IPMK. KEGG R05800; MetaNetX MNXR109847.
- 1D-myo-inositol-1,4,5,6-tetrakisphosphate + ATP -> 1D-myo-inositol-1,3,4,5,6-pentakisphosphate + ADP + H+ in the cytosol. MAR06574 (EC 2.7.1.151), encoded by IPMK. KEGG R05801; MetaNetX MNXR109848.
- 1D-myo-inositol-1,3,4,5,6-pentakisphosphate + ATP -> ADP + H+ + myo-inositol-hexakisphosphate in the cytosol. MAR06576 (EC 2.7.1.158), encoded by IPPK. KEGG R05202; MetaNetX MNXR109392.
- ATP + myo-inositol-hexakisphosphate -> 5-pp-inspP5 + ADP in the cytosol. MAR07652 (EC 2.7.4.21), encoded by IP6K2 or PPIP5K2 or IP6K3 or PPIP5K1 or IP6K1. KEGG R09087; MetaNetX MNXR101584.
- 5-pp-inspP5 + H2O -> H+ + myo-inositol-hexakisphosphate + Pi in the cytosol. MAR07655 (EC 3.6.1.52), encoded by NUDT10 or NUDT4 or NUDT11 or NUDT3. KEGG R05779; MetaNetX MNXR103044. Closed in the default model.
- 5-pp-inspP5 + ATP -> 1D-myo-inositol-bisdiphosphate-tetrakisphosphate + ADP in the cytosol. MAR07656 (EC 2.7.4.24), encoded by PPIP5K2 or PPIP5K1. KEGG R08964; MetaNetX MNXR112453.
- 1D-myo-inositol-bisdiphosphate-tetrakisphosphate + 2 H2O -> 1D-myo-inositol-1,3,4,5,6-pentakisphosphate + H+ + Pi + PPi in the cytosol. MAR08835 (EC 2.7.4.21), encoded by IP6K2 or PPIP5K2 or IP6K3 or PPIP5K1 or IP6K1. MetaNetX MNXR101556.
- 1D-myo-inositol-1,3,4,5,6-pentakisphosphate + H2O -> 1D-myo-inositol-1,4,5,6-tetrakisphosphate + Pi in the cytosol. MAR10067, encoded by IPMK.
- 1D-myo-inositol-1,4,5,6-tetrakisphosphate + H2O -> D-myo-inositol-1,4,5-trisphosphate + Pi in the cytosol. MAR10068, no gene assigned.
- 1D-myo-inositol-1,3,4,5-tetrakisphosphate + H2O -> 1D-myo-inositol-1,3,4-trisphosphate + Pi in the cytosol. MAR06565 (EC 3.1.3.56, 3.1.3.86), encoded by INPP5A or INPP5K or INPP5D or INPP5J. KEGG R03430; MetaNetX MNXR108164.
- 1D-myo-inositol-1,3,4-trisphosphate + ATP -> 1D-myo-inositol-1,3,4,5-tetrakisphosphate + ADP + H+ in the cytosol. MAR06566 (EC 2.7.1.159), encoded by ITPK1. KEGG R03428; MetaNetX MNXR108162.
- 1D-myo-inositol-1,3,4-trisphosphate + ATP -> 1D-myo-inositol-1,3,4,6-tetrakisphosphate + ADP + H+ in the cytosol. MAR06567 (EC 2.7.1.159), encoded by ITPK1. KEGG R03429; MetaNetX MNXR108163.
- 1D-myo-inositol-1,3,4,6-tetrakisphosphate + ATP -> 1D-myo-inositol-1,3,4,5,6-pentakisphosphate + ADP + H+ in the cytosol. MAR06568 (EC 2.7.1.140), encoded by IPMK. KEGG R03478; MetaNetX MNXR108200.
- 1D-myo-inositol-1,3,4-trisphosphate + H2O -> 1D-myo-inositol-3,4-bisphosphate + Pi in the cytosol. MAR06569 (EC 3.1.3.57), encoded by INPP1. KEGG R03427; MetaNetX MNXR108161.
- 1D-myo-inositol-3,4-bisphosphate + H2O -> 1D-myo-inositol-3-phosphate + Pi in the cytosol. MAR06570 (EC 3.1.3.66), encoded by INPP4A or INPP4B. KEGG R04372; MetaNetX MNXR108849.
- 1D-myo-inositol-1,3,4-trisphosphate + H2O -> inositol-1,3-bisphosphate + Pi in the cytosol. MAR08801, no gene assigned. MetaNetX MNXR101560.
- H2O + inositol-1,3-bisphosphate -> inositol-1-phosphate + Pi in the cytosol. MAR08802, encoded by MTM1. KEGG R03330; MetaNetX MNXR101563.
- 1-phosphatidyl-1D-myo-inositol-4-phosphate + H2O -> 1,2-diacylglycerol-LD-PI pool + 1D-myo-inositol-1,4-bisphosphate + H+ in the cytosol. MAR08822 (EC 3.1.4.11), encoded by PLCB4 or PLCH1 or PLCD4 or PLCL1 or PLCG1 or PLCB2 or PLCE1 or PLCZ1 or PLCH2 or PLCB3 or PLCL2 or PLCD3 or PLCB1 or PLCD1 or PLCG2 or PLCXD2. MetaNetX MNXR102790.
- 1-phosphatidyl-1D-myo-inositol-3-phosphate + ATP -> ADP + H+ + phosphatidylinositol-3,5-bisphosphate in the cytosol. MAR08815 (EC 2.7.1.68), encoded by PIP5K1B or PIP5K1A or PIP5KL1 or PIP5K1C. MetaNetX MNXR102709.
- ATP + PI pool -> 1-phosphatidyl-1D-myo-inositol-5-phosphate + ADP + H+ in the Golgi apparatus. MAR06580 (EC 2.7.1.68), encoded by PIP5K1B or PIP5K1A or PIP5KL1 or PIP5K1C. PMID 9211928, 10231032, 11493657, 10358929. MetaNetX MNXR102845.
- 1-phosphatidyl-1D-myo-inositol-5-phosphate + H2O -> PI pool + Pi in the Golgi apparatus. MAR06584 (EC 3.1.3.67), encoded by TPTE2 or PTEN. PMID 7556092, 9367831.
- ATP + PI pool -> 1-phosphatidyl-1D-myo-inositol-5-phosphate + ADP + H+ in the endoplasmic reticulum. MAR06581 (EC 2.7.1.68), encoded by PIP5K1B or PIP5K1A or PIP5KL1 or PIP5K1C. PMID 9211928, 10231032, 11493657, 10358929. MetaNetX MNXR102845.
- 1-phosphatidyl-1D-myo-inositol-5-phosphate + H2O -> PI pool + Pi in the endoplasmic reticulum. MAR06585 (EC 3.1.3.67), encoded by TPTE2 or PTEN. PMID 7556092, 9367831. MetaNetX MNXR103512.
- 1D-myo-inositol-1,3,4,5-tetrakisphosphate + ATP -> 1D-myo-inositol-1,3,4,5,6-pentakisphosphate + ADP + H+ in the nucleus. MAR08799 (EC 2.7.1.151), encoded by IPMK. MetaNetX MNXR101558.
- 1D-myo-inositol-1,4,5,6-tetrakisphosphate + ATP -> 1D-myo-inositol-1,3,4,5,6-pentakisphosphate + ADP + H+ in the nucleus. MAR08803 (EC 2.7.1.151), encoded by IPMK. KEGG R05801; MetaNetX MNXR95817.
- ATP + D-myo-inositol-1,4,5-trisphosphate -> 1D-myo-inositol-1,4,5,6-tetrakisphosphate + ADP + H+ in the nucleus. MAR08804 (EC 2.7.1.151), encoded by IPMK. KEGG R05800; MetaNetX MNXR95818.
- ATP + D-myo-inositol-1,4,5-trisphosphate -> 1D-myo-inositol-1,3,4,5-tetrakisphosphate + ADP + H+ in the nucleus. MAR08805 (EC 2.7.1.151), encoded by IPMK. KEGG R03433; MetaNetX MNXR101564.
- H2O + phosphatidylinositol-3,4,5-trisphosphate -> phosphatidylinositol-4,5-bisphosphate + Pi in the nucleus. MAR08807 (EC 3.1.3.67), encoded by PTEN. KEGG R04513; MetaNetX MNXR102661.
- ATP + phosphatidylinositol-4,5-bisphosphate -> ADP + H+ + phosphatidylinositol-3,4,5-trisphosphate in the nucleus. MAR08816, encoded by PIK3CB or PIK3CG or PIK3CA or PIK3CD. KEGG R04545; MetaNetX MNXR102714.
- H2O + phosphatidylinositol-3,4,5-trisphosphate -> 1-phosphatidyl-1D-myo-inositol-3,4-bisphosphate + Pi in the nucleus. MAR08808, encoded by INPPL1 or INPP5D. KEGG R09827; MetaNetX MNXR102678.
- 1-phosphatidyl-1D-myo-inositol-3,4-bisphosphate + H2O -> 1-phosphatidyl-1D-myo-inositol-4-phosphate + Pi in the nucleus. MAR08809, encoded by MTM1. KEGG R06875; MetaNetX MNXR102681.
- 1-phosphatidyl-1D-myo-inositol-4-phosphate + ATP -> 1-phosphatidyl-1D-myo-inositol-3,4-bisphosphate + ADP + H+ in the nucleus. MAR08819, encoded by (PIK3C2A and PIK3C2B) or PIK3C2G. KEGG R05795; MetaNetX MNXR102746.
- 1-phosphatidyl-1D-myo-inositol-3,4-bisphosphate + H2O -> 1-phosphatidyl-1D-myo-inositol-3-phosphate + Pi in the nucleus. MAR08810, encoded by INPP4A or INPP4B. KEGG R07299; MetaNetX MNXR102683.
- 1-phosphatidyl-1D-myo-inositol-3-phosphate + H2O -> PI pool + Pi in the nucleus. MAR08812, encoded by MTM1. KEGG R03363; MetaNetX MNXR102704.
- ATP + PI pool -> 1-phosphatidyl-1D-myo-inositol-3-phosphate + ADP + H+ in the nucleus. MAR08829, encoded by PIK3C3. KEGG R03362; MetaNetX MNXR102823.
- 1-phosphatidyl-1D-myo-inositol-3-phosphate + ATP -> 1-phosphatidyl-1D-myo-inositol-3,4-bisphosphate + ADP + H+ in the nucleus. MAR08814, encoded by PIP5K1B or PIP5K1A or PIP5KL1 or PIP5K1C. MetaNetX MNXR102706.
- 1-phosphatidyl-1D-myo-inositol-3,4-bisphosphate + ATP -> ADP + H+ + phosphatidylinositol-3,4,5-trisphosphate in the nucleus. MAR08811, encoded by PIP5K1B or PIP5K1A or PIP5KL1 or PIP5K1C. MetaNetX MNXR102684.
- ATP + PI pool -> 1-phosphatidyl-1D-myo-inositol-4-phosphate + ADP + H+ in the nucleus. MAR08830, encoded by PI4K2B or PI4KB or PI4K2A or PI4KA. KEGG R03361; MetaNetX MNXR102825.
- 1-phosphatidyl-1D-myo-inositol-4-phosphate + H2O -> PI pool + Pi in the nucleus. MAR08820, no gene assigned. KEGG R03361; MetaNetX MNXR102763. Closed in the default model.
- ATP + PI pool -> 1-phosphatidyl-1D-myo-inositol-5-phosphate + ADP + H+ in the nucleus. MAR08831, encoded by PIP5K1B or PIP5K1A or PIP5KL1 or PIP5K1C. MetaNetX MNXR102844.
- 1-phosphatidyl-1D-myo-inositol-5-phosphate + ATP -> ADP + H+ + phosphatidylinositol-4,5-bisphosphate in the nucleus. MAR08826, encoded by PIP4K2A or PIP4K2C or PIP4K2B. KEGG R05803; MetaNetX MNXR102818.
- H2O + phosphatidylinositol-4,5-bisphosphate -> 1-phosphatidyl-1D-myo-inositol-4-phosphate + Pi in the nucleus. MAR08817, encoded by SYNJ2 or OCRL or INPP5E or SYNJ1 or INPP5B. KEGG R04404; MetaNetX MNXR102718. Closed in the default model.
- 1-phosphatidyl-1D-myo-inositol-4-phosphate + ATP -> ADP + H+ + phosphatidylinositol-4,5-bisphosphate in the nucleus. MAR08821, encoded by PIP5K1B or PIP5K1A or PIP5KL1 or PIP5K1C. KEGG R03469; MetaNetX MNXR102765.
- H2O + phosphatidylinositol-4,5-bisphosphate -> D-myo-inositol-1,4,5-trisphosphate + H+ + 1,2-diacylglycerol-LD-PI pool in the nucleus. MAR08818 (EC 3.1.4.11), encoded by PLCB4 or PLCD4 or PLCG1 or PLCB2 or PLCE1 or PLCZ1 or PLCB3 or PLCD3 or PLCB1 or PLCD1 or PLCG2. KEGG R03435; MetaNetX MNXR102727.
- 1-phosphatidyl-1D-myo-inositol-4-phosphate + H2O -> 1D-myo-inositol-1,4-bisphosphate + H+ + 1,2-diacylglycerol-LD-PI pool in the nucleus. MAR08823 (EC 3.1.4.11), encoded by PLCB1. MetaNetX MNXR102790. Closed in the default model.
- H2O + PI pool -> H+ + inositol-1-phosphate + 1,2-diacylglycerol-LD-PI pool in the nucleus. MAR08833 (EC 3.1.4.11), encoded by PLCB1. MetaNetX MNXR102851. Closed in the default model.

Genes: PLCB4, PLCH1, PLCD4, PLCL1, PLCG1, PLCB2, PLCE1, PLCZ1, PLCH2, PLCB3, PLCL2, PLCD3, PLCB1, PLCD1, PLCG2, PLCXD2, ISYNA1, MIOX, BPNT2, IMPA1, IMPA2, PIK3C3, MTMR12, MTM1, PIKFYVE, MTMR7, PHPT1, MTMR1, MTMR2, MTMR8, TNS2, NT5DC3, FIG4, PLPPR5, NT5C, SGPP1, CTDSPL2, PTPRQ, MTMR6, DUSP11, PTPDC1, PLPP7, SGPP2, MTMR14, INPPL1, PMPCA, INPP5F, ASB12, NT5M, PLPP6, SACM1L, MDP1, PI4K2B, PI4KB, PI4K2A, PI4KA, PIK3C2A, PIK3C2B, PIK3C2G, PIK3R5, INPP4A, INPP4B, TPTE2, PTEN, PIP5K1B, PIP5K1A, PIP5KL1, PIP5K1C, SYNJ2, OCRL, INPP5E, SYNJ1, INPP5B, PIP4P2, PIP4P1, PIP4K2A, PIP4K2C, PIP4K2B, PIK3CA, PIK3R1, PIK3CB, PIK3R2, PIK3CG, PIK3R3, HCST, PIK3CD, PIK3R6, INPP5A, INPP5K, INPP5J, INPP1, ITPKC, ITPKA, ITPKB, MINPP1, INPP5D, ITPK1, IPMK, IPPK, IP6K2, PPIP5K2, IP6K3, PPIP5K1, IP6K1, NUDT10, NUDT4, NUDT11, NUDT3

Subsystem: Inositol phosphate metabolism